Cardiolipin Biosynthesis CL(i-16:0/a-17:0/19:0/a-25:0) (PW375004)

Organism: Homo sapiens
Category: Metabolic

Description
Cardiolipin (CL) is an important component of the inner mitochondrial membrane where it constitutes about 20% of the total lipid composition. It is essential for the optimal function of numerous enzymes that are involved in mitochondrial energy metabolism (Wikipedia). Cardiolipin biosynthesis occurs mainly in the mitochondria, but there also exists an alternative synthesis route for CDP-diacylglycerol that takes place in the endoplasmic reticulum. This second route may supplement this pathway. All membrane-localized enzymes are coloured dark green in the image. First, dihydroxyacetone phosphate (or glycerone phosphate) from glycolysis is used by the cytosolic enzyme glycerol-3-phosphate dehydrogenase [NAD(+)] to synthesize sn-glycerol 3-phosphate. Second, the mitochondrial outer membrane enzyme glycerol-3-phosphate acyltransferase esterifies an acyl-group to the sn-1 position of sn-glycerol 3-phosphate to form 1-acyl-sn-glycerol 3-phosphate (lysophosphatidic acid or LPA). Third, the enzyme 1-acyl-sn-glycerol-3-phosphate acyltransferase converts LPA into phosphatidic acid (PA or 1,2-diacyl-sn-glycerol 3-phosphate) by esterifying an acyl-group to the sn-2 position of the glycerol backbone. PA is then transferred to the inner mitochondrial membrane to continue cardiolipin synthesis. Fourth, magnesium-dependent phosphatidate cytidylyltransferase catalyzes the conversion of PA into CDP-diacylglycerol. Fifth, CDP-diacylglycerol--glycerol-3-phosphate 3-phosphatidyltransferase synthesizes phosphatidylglycerophosphate (PGP). Sixth, phosphatidylglycerophosphatase and protein-tyrosine phosphatase dephosphorylates PGP to form phosphatidylglycerol (PG). Last, cardiolipin synthase catalyzes the synthesis of cardiolipin by transferring a phosphatidyl group from a second CDP-diacylglycerol to PG. It requires a divalent metal cation cofactor.

Reactions among these elements
1. Dihydroxyacetone phosphate + NADH => Glycerol 3-phosphate + NAD; catalyst: Glycerol-3-phosphate dehydrogenase [NAD(+)], cytoplasmic (GPD1)

Proteins
Glycerol-3-phosphate dehydrogenase [NAD(+)], cytoplasmic (GPD1, P21695); 1-Acyl-sn-glycerol-3-phosphate acyltransferase epsilon (AGPAT5, Q9NUQ2); Phosphatidate cytidylyltransferase 2 (CDS2, O95674); CDP-diacylglycerol--glycerol-3-phosphate 3-phosphatidyltransferase, mitochondrial (PGS1, Q32NB8); Phosphatidylglycerophosphatase and protein-tyrosine phosphatase 1 (PTPMT1, Q8WUK0); Cardiolipin synthase (CRLS1, Q9UJA2); Glycerol-3-phosphate acyltransferase

Genes in the diagram
GPAM

Metabolites
Anteisoheptadecanoyl-CoA; CDP-DG(i-16:0/a-17:0); Coenzyme A; Cytidine monophosphate; Cytidine triphosphate; Dihydroxyacetone phosphate; Glycerol 3-phosphate; Hydrogen Ion; Isohexadecanoyl-CoA; NAD; NADH; PG(16:0/16:0); Phosphate; Pyrophosphate; Water

References
PMID 16678169, PMID 21173190, PMID 22409430, PMID 18238778